One subsystem of Diaphorobacter-nitroreducens (paromita98/RECONSTRUCTION-OF-GENOME-SCALE-METABOLIC-MODEL), a genome-scale metabolic model of Diaphorobacter nitroreducens: 46 reactions and 6 genes.

reaction | equation | compartment | EC | gene rule | PMID
(S)-3-Hydroxybutanoyl-CoA:NAD+ oxidoreductase | NAD + (S)-3-Hydroxybutyryl-CoA <=> H+ + NADH + Acetoacetyl-CoA | cytosol | 1.1.1.35 | NZ_CP016278_1_3775333_3777411 or NZ_CP016278_1_683472_685577 | -
3-Hydroxypropionyl-CoA hydro-lyase | 3-Hydroxypropanoyl-CoA <=> H2O + Acrylyl-CoA | cytosol | 4.2.1.17 | NZ_CP016278_1_3775399_3777378 or NZ_CP016278_1_683529_685577 | -
3-Hydroxyisopentyl-CoA hydro-lyase | 3-Hydroxyisovaleryl-CoA <=> H2O + H+ + Dimethylacryloyl-CoA | cytosol | 4.2.1.17 | NZ_CP016278_1_3775399_3777378 or NZ_CP016278_1_683529_685577 | -
(S)-3-Hydroxydodecanoyl-CoA hydro-lyase | (S)-3-Hydroxydodecanoyl-CoA <=> H2O + (2E)-Dodecenoyl-CoA | cytosol | 4.2.1.17 | NZ_CP016278_1_3775399_3777378 or NZ_CP016278_1_683529_685577 | -
(2S,3S)-3-Hydroxy-2-methylbutanoyl-CoA hydro-liase | 2-methyl-3-hydroxy-butyryl-CoA <=> H2O + Tiglyl-CoA | cytosol | 4.2.1.17 | NZ_CP016278_1_3775399_3777378 or NZ_CP016278_1_683529_685577 | -
Enoyl-CoA-hydratase-1 | H2O + H+ + Tiglyl-CoA <=> 3-Hydroxy-2-methyl-butyryl-CoA | cytosol | 4.2.1.17 | NZ_CP016278_1_3775399_3777378 or NZ_CP016278_1_683529_685577 | -
(S)-3-Hydroxyisobutyryl-CoA hydro-lyase | H2O + Methacrylyl-CoA <=> (S)-3-Hydroxyisobutyryl-CoA | cytosol | 4.2.1.17 | NZ_CP016278_1_3775399_3777378 or NZ_CP016278_1_683529_685577 | -
(S)-3-Hydroxyhexadecanoyl-CoA:NAD+ oxidoreductase | NAD + (S)-3-Hydroxyhexadecanoyl-CoA <=> H+ + NADH + 3-Oxopalmitoyl-CoA | cytosol | 1.1.1.35 | NZ_CP016278_1_3775333_3777411 or NZ_CP016278_1_683472_685577 | -
(S)-3-Hydroxyhexadecanoyl-CoA hydro-lyase | (S)-3-Hydroxyhexadecanoyl-CoA <=> H2O + (2E)-Hexadecenoyl-CoA | cytosol | 4.2.1.17 | NZ_CP016278_1_3775399_3777378 or NZ_CP016278_1_683529_685577 | -
(S)-3-Hydroxydodecanoyl-CoA:NAD+ oxidoreductase | NAD + (S)-3-Hydroxydodecanoyl-CoA <=> H+ + NADH + 3-Oxododecanoyl-CoA | cytosol | 1.1.1.35 | NZ_CP016278_1_3775333_3777411 or NZ_CP016278_1_683472_685577 | -
(S)-Hydroxydecanoyl-CoA:NAD+ oxidoreductase | NAD + (S)-Hydroxydecanoyl-CoA <=> H+ + NADH + 3-Oxodecanoyl-CoA | cytosol | 1.1.1.35 | NZ_CP016278_1_3775333_3777411 or NZ_CP016278_1_683472_685577 | -
(S)-Hydroxydecanoyl-CoA hydro-lyase | (S)-Hydroxydecanoyl-CoA <=> H2O + (2E)-Decenoyl-CoA | cytosol | 4.2.1.17 | NZ_CP016278_1_3775399_3777378 or NZ_CP016278_1_683529_685577 | -
(S)-Hydroxyoctanoyl-CoA:NAD+ oxidoreductase | NAD + (S)-Hydroxyoctanoyl-CoA <=> H+ + NADH + 3-Oxooctanoyl-CoA | cytosol | 1.1.1.35 | NZ_CP016278_1_3775333_3777411 or NZ_CP016278_1_683472_685577 | -
(S)-Hydroxyoctanoyl-CoA hydro-lyase | (S)-Hydroxyoctanoyl-CoA <=> H2O + (2E)-Octenoyl-CoA | cytosol | 4.2.1.17 | NZ_CP016278_1_3775399_3777378 or NZ_CP016278_1_683529_685577 | -
(S)-Hydroxyhexanoyl-CoA:NAD+ oxidoreductase | NAD + (S)-Hydroxyhexanoyl-CoA <=> H+ + NADH + 3-Oxohexanoyl-CoA | cytosol | 1.1.1.35 | NZ_CP016278_1_3775333_3777411 or NZ_CP016278_1_683472_685577 | -
(S)-Hydroxyhexanoyl-CoA hydro-lyase | (S)-Hydroxyhexanoyl-CoA <=> H2O + (2E)-Hexenoyl-CoA | cytosol | 4.2.1.17 | NZ_CP016278_1_3775399_3777378 or NZ_CP016278_1_683529_685577 | -
3alpha,7alpha,24-trihydroxy-5beta-cholestanoyl-CoA:NAD+ oxidoreductase | NAD + 3alpha,7alpha,24-Trihydroxy-5beta-cholestanoyl-CoA <=> H+ + NADH + 3alpha,7alpha-Dihydroxy-5beta-24-oxocholestanoyl-CoA | cytosol | 1.1.1.35 | NZ_CP016278_1_3775333_3777411 or NZ_CP016278_1_683472_685577 | -
3alpha,7alpha,12alpha,24-tetrahydroxy-5beta-cholestanoyl-CoA:NAD+ oxidoreductase | NAD + 3alpha,7alpha,12alpha,24-Tetrahydroxy-5beta-cholestanoyl-CoA <=> H+ + NADH + 3alpha,7alpha,12alpha-Trihydroxy-5beta-24-oxocholestanoyl-CoA | cytosol | 1.1.1.35 | NZ_CP016278_1_3775333_3777411 or NZ_CP016278_1_683472_685577 | -
3alpha,7alpha,12alpha,24-tetrahydroxy-5beta-cholestanoyl-CoA:NAD+ oxidoreductase | NAD + (24R,25R)-3alpha,7alpha,12alpha,24-Tetrahydroxy-5beta-cholestan-26- oyl-CoA <=> H+ + NADH + 3alpha,7alpha,12alpha-Trihydroxy-5beta-24-oxocholestanoyl-CoA | cytosol | 1.1.1.35 | NZ_CP016278_1_3775333_3777411 or NZ_CP016278_1_683472_685577 | -
(3S)-3-Hydroxyacyl-CoA:NAD+ oxidoreductase | NAD + (Hydroxymethylphenyl)succinyl-CoA <=> H+ + NADH + Benzoylsuccinyl-CoA | cytosol | 1.1.1.35 | NZ_CP016278_1_3775333_3777411 or NZ_CP016278_1_683472_685577 | -
cis-2-Methyl-5-isopropylhexa-2,5-dienoyl-CoA hydro-lyase | H2O + cis-2-Methyl-5-isopropylhexa-2,5-dienoyl-CoA <=> 3-Hydroxy-2,6-dimethyl-5-methylene-heptanoyl-CoA | cytosol | 4.2.1.17 | NZ_CP016278_1_3775399_3777378 or NZ_CP016278_1_683529_685577 | -
trans-2-Methyl-5-isopropylhexa-2,5-dienoyl-CoA hydro-lyase | H2O + trans-2-Methyl-5-isopropylhexa-2,5-dienoyl-CoA <=> 3-Hydroxy-2,6-dimethyl-5-methylene-heptanoyl-CoA | cytosol | 4.2.1.17 | NZ_CP016278_1_3775399_3777378 or NZ_CP016278_1_683529_685577 | -
(S)-3-hydroxyacyl-CoA:NAD+ oxidoreductase | H+ + NADH + 3-Oxoadipyl-CoA => NAD + (3S)-3-Hydroxyadipyl-CoA | cytosol | 1.1.1.35 | NZ_CP016278_1_3775333_3777411 or NZ_CP016278_1_683472_685577 | -
(3S)-3-hydroxyacyl-CoA hydro-lyase | H2O + 5-Carboxy-2-pentenoyl-CoA <=> H+ + (3S)-3-Hydroxyadipyl-CoA | cytosol | 4.2.1.17 | NZ_CP016278_1_3775399_3777378 or NZ_CP016278_1_683529_685577 | -
(3S)-3-Hydroxyacyl-CoA:NAD+ oxidoreductase | NAD + (S)-3-Hydroxyacyl-CoA <=> H+ + NADH + 3-Oxoacyl-CoA | cytosol | 1.1.1.35 | NZ_CP016278_1_3775333_3777411 or NZ_CP016278_1_683472_685577 | -
(3S)-3-Hydroxyacyl-CoA hydro-lyase | (S)-3-Hydroxyacyl-CoA <=> H2O + trans-2-Enoyl-CoA | cytosol | 4.2.1.17 | NZ_CP016278_1_3775399_3777378 or NZ_CP016278_1_683529_685577 | -
(3R)-3-Hydroxyacyl-CoA hydro-lyase | (R)-3-Hydroxyacyl-CoA <=> H2O + cis-2,3-Dehydroacyl-CoA | cytosol | 4.2.1.17 | NZ_CP016278_1_3775399_3777378 or NZ_CP016278_1_683529_685577 | -
(S)-3-Hydroxytetradecanoyl-CoA:NAD+ oxidoreductase | H+ + NADH + 3-Oxotetradecanoyl-CoA => NAD + (S)-3-Hydroxytetradecanoyl-CoA | cytosol | 1.1.1.35 | NZ_CP016278_1_3775333_3777411 or NZ_CP016278_1_683472_685577 | -
(S)-3-Hydroxytetradecanoyl-CoA hydro-lyase | (S)-3-Hydroxytetradecanoyl-CoA <=> H2O + (2E)-Tetradecenoyl-CoA | cytosol | 4.2.1.17 | NZ_CP016278_1_3775399_3777378 or NZ_CP016278_1_683529_685577 | -
rxn07679 | 3-Hydroxy-OPC8-CoA <=> H2O + trans-2-Enoyl-OPC8-CoA | cytosol | 4.2.1.17 | NZ_CP016278_1_3775399_3777378 or NZ_CP016278_1_683529_685577 | -
rxn07680 | NAD + 3-Hydroxy-OPC8-CoA <=> H+ + NADH + 3-Oxo-OPC8-CoA | cytosol | 1.1.1.35 | NZ_CP016278_1_3775333_3777411 or NZ_CP016278_1_683472_685577 | -
rxn07683 | 3-Hydroxy-OPC6-CoA <=> H2O + trans-2-Enoyl-OPC6-CoA | cytosol | 4.2.1.17 | NZ_CP016278_1_3775399_3777378 or NZ_CP016278_1_683529_685577 | -
rxn07684 | NAD + 3-Hydroxy-OPC6-CoA <=> H+ + NADH + 3-Oxo-OPC6-CoA | cytosol | 1.1.1.35 | NZ_CP016278_1_3775333_3777411 or NZ_CP016278_1_683472_685577 | -
rxn07687 | 3-Hydroxy-OPC4-CoA <=> H2O + trans-2-Enoyl-OPC4-CoA | cytosol | 4.2.1.17 | NZ_CP016278_1_3775399_3777378 or NZ_CP016278_1_683529_685577 | -
rxn07688 | NAD + 3-Hydroxy-OPC4-CoA <=> H+ + NADH + 3-Oxo-OPC4-CoA | cytosol | 1.1.1.35 | NZ_CP016278_1_3775333_3777411 or NZ_CP016278_1_683472_685577 | -
3-hydroxy-5-methylhex-4-enoyl-CoA hydro-lyase | H2O + (2E)-5-Methylhexa-2,4-dienoyl-CoA <=> 3-Hydroxy-5-methylhex-4-enoyl-CoA | cytosol | 4.2.1.17 | NZ_CP016278_1_3775399_3777378 or NZ_CP016278_1_683529_685577 | -
3-hydroxy-5-methylhex-4-enoyl-CoA:NAD+ oxidoreductase | NAD + 3-Hydroxy-5-methylhex-4-enoyl-CoA <=> H+ + NADH + 5-Methyl-3-oxo-4-hexenoyl-CoA | cytosol | 1.1.1.35 | NZ_CP016278_1_3775333_3777411 or NZ_CP016278_1_683472_685577 | -
3-hydroxyacyl-CoA dehydratase (3-hydroxyoctadecanoyl-CoA) | (S)-3-Hydroxyoctadecanoyl-CoA <=> H2O + (2E)-Octadecenoyl-CoA | cytosol | 4.2.1.17 | NZ_CP016278_1_3775399_3777378 or NZ_CP016278_1_683529_685577 | -
3-hydroxyacyl-CoA dehydrogenase (3-oxooctadecanoyl-CoA) | NAD + (S)-3-Hydroxyoctadecanoyl-CoA => H+ + NADH + 3-Oxostearoyl-CoA | cytosol | 1.1.1.35 | NZ_CP016278_1_3775333_3777411 or NZ_CP016278_1_683472_685577 | -
acyl-CoA oxidase (octadecanoyl-CoA), peroxisomal | H+ + O2 + strcoa => H2O2 + (2E)-Octadecenoyl-CoA | cytosol | 1.3.3.6 | NZ_CP016278_1_375256_374084 | -
acyl-CoA oxidase (hexadecanoyl-CoA), peroxisomal | O2 + Palmitoyl-CoA => H2O2 + (2E)-Hexadecenoyl-CoA | cytosol | 1.3.3.6 | NZ_CP016278_1_375256_374084 | -
acyl-CoA oxidase | O2 + Myristoyl-CoA => H2O2 + (2E)-Tetradecenoyl-CoA | cytosol | 1.3.3.6 | NZ_CP016278_1_375256_374084 | -
acyl-CoA oxidase (dodecanoyl-CoA), peroxisomal | O2 + Lauroyl-CoA => H2O2 + (2E)-Dodecenoyl-CoA | cytosol | 1.3.3.6 | NZ_CP016278_1_375256_374084 | -
acyl-CoA oxidase (decanoyl-CoA), peroxisomal | O2 + Decanoyl-CoA => H2O2 + (2E)-Decenoyl-CoA | cytosol | 1.3.3.6 | NZ_CP016278_1_375256_374084 | -
Enoyl-CoA hydratase | H2O + H+ + Methacrylyl-CoA <=> 3-Hydroxyisobutyryl-CoA | cytosol | 4.2.1.17 | NZ_CP016278_1_3775399_3777378 or NZ_CP016278_1_683529_685577 | -
3-Hydroxy-2-methylpropanoate:NAD+ oxidoreductase | NAD + (2R)-3-hydroxy-2-methylpropanoate <=> H+ + NADH + (2S)-2-methyl-3-oxopropanoate | cytosol | 1.1.1.35 | NZ_CP016278_1_3775333_3777411 or NZ_CP016278_1_683472_685577 or NZ_CP016278_1_1116333_1117208 | -

Genes: NZ_CP016278_1_3775333_3777411, NZ_CP016278_1_683472_685577, NZ_CP016278_1_3775399_3777378, NZ_CP016278_1_683529_685577, NZ_CP016278_1_375256_374084, NZ_CP016278_1_1116333_1117208

Subsystem: methyl ketone biosynthesis (engineered)